One subsystem of BiGG (Jingyi-Cai/OptME), a genome-scale metabolic model of an organism or community that the file does not name: 110 reactions.
The model file names no subsystems; reactions are grouped by the subsystem or pathway that their identifiers have in BiGG, VMH, KEGG or MetaCyc, so a group may be only a fragment of its pathway.

1. Acetyl CoA transport  nuclear
   Acetyl-CoA [cytosol] ⇌ Acetyl-CoA [nucleus]

2. AMP transport via diffusion  cytosol to nucleus
   AMP [nucleus] ⇌ AMP [cytosol]

3. Carbamoyl phosphate nuclear transport via diffusion
   Carbamoyl phosphate [cytosol] ⇌ Carbamoyl phosphate [nucleus]

4. Coenzyme A transport  nuclear
   CoA [cytosol] ⇌ CoA [nucleus]

5. DADP nuclear transport
   DADP [cytosol] ⇌ DADP [nucleus]

6. DCDP nuclear transport
   DCDP [cytosol] ⇌ DCDP [nucleus]

7. DGDP nuclear transport
   DGDP [cytosol] ⇌ DGDP [nucleus]

8. DUMP nuclear transport
   DUMP [cytosol] ⇌ DUMP [nucleus]

9. GDP nuclear transport
   GDP [cytosol] ⇌ GDP [nucleus]

10. Glutamine nuclear transport via proton symport
   L-Glutamine [cytosol] + H+ [cytosol] ⇌ L-Glutamine [nucleus] + H+ [nucleus]

11. Hydrogen peroxide nuclear transport
   Hydrogen peroxide [cytosol] ⇌ Hydrogen peroxide [nucleus]

12. H2O transport  nuclear
   H2O [nucleus] ⇌ H2O [cytosol]

13. 1D myo Inositol 1 4 5 trisphosphate nuclear transport via diffusion
   1D myo Inositol 1 4 5 trisphosphate [cytosol] ⇌ 1D myo Inositol 1 4 5 trisphosphate [nucleus]

14. Inositol hexakisphosphate nuclear transport  diffusion
   Myo-Inositol hexakisphosphate [cytosol] ⇌ Myo-Inositol hexakisphosphate [nucleus]

15. Phosphatidyl 1D myo insoitol nuclear transport  yeast specific
   Phosphatidyl 1D myo inositol yeast specific [cytosol] ⇌ Phosphatidyl 1D myo inositol yeast specific [nucleus]

16. UMP nuclear transport
   UMP [cytosol] ⇌ UMP [nucleus]

17. 2OHPH 5tn
   2-Octaprenyl-6-hydroxyphenol (5 repeating units) [cytosol] ⇌ 2-Octaprenyl-6-hydroxyphenol (5 repeating units) [nucleus]

18. 2OMPH 5tn
   2-Octaprenyl-6-methoxyphenol (5 repeating units) [cytosol] ⇌ 2-Octaprenyl-6-methoxyphenol (5 repeating units) [nucleus]

19. S-Adenosylhomocysteine transport, nucleus
   S-Adenosyl-L-homocysteine [cytosol] ⇌ S-Adenosyl-L-homocysteine [nucleus]

20. DHORtn
   (S)-Dihydroorotate [cytosol] ⇌ (S)-Dihydroorotate [nucleus]

21. 35cGMP nuclear transport
   3',5'-Cyclic GMP [cytosol] ⇌ 3',5'-Cyclic GMP [nucleus]

22. ATP diffusion in nucleus
   ATP [cytosol] ⇌ ATP [nucleus]

23. CMP-Sia nuclear export
   CMP-N-acetylneuraminate [nucleus] → CMP-N-acetylneuraminate [cytosol]

24. DATP diffusion in nucleus
   DATP [cytosol] ⇌ DATP [nucleus]

25. DCTP diffusion in nucleus
   DCTP [cytosol] ⇌ DCTP [nucleus]

26. DITP nuclear transport
   DITP(4-) [cytosol] ⇌ DITP(4-) [nucleus]

27. DUDP nuclear transport
   DUDP [cytosol] ⇌ DUDP [nucleus]

28. Deoxyuridine  transport in nucleus
   Deoxyuridine [cytosol] ⇌ Deoxyuridine [nucleus]

29. Formate transport, nuclear
   Formate [cytosol] ⇌ Formate [nucleus]

30. GMP nuclear transport
   GMP [cytosol] ⇌ GMP [nucleus]

31. IDP nuclear transport
   IDP [cytosol] ⇌ IDP [nucleus]

32. ITP nuclear transport
   ITP [cytosol] ⇌ ITP [nucleus]

33. Inositol 1,3,4,5,6-pentakisphosphate nuclear transport (diffusion)
   1D myo Inositol 1 3 4 5 6 pentakisphosphate [cytosol] ⇌ 1D myo Inositol 1 3 4 5 6 pentakisphosphate [nucleus]

34. Inositol 1,4-bisphosphate nuclear transport (diffusion)
   1D-myo-Inositol 1,4-bisphosphate [cytosol] ⇌ 1D-myo-Inositol 1,4-bisphosphate [nucleus]

35. NMN transport, nuclear trhough pore
   NMN [cytosol] ⇌ NMN [nucleus]

36. O2 transport (diffusion), nucleus
   O2 [cytosol] ⇌ O2 [nucleus]

37. 4-oxo-retinoic acid transport, Nuclear
   4-oxo-retonoic acid [cytosol] ⇌ 4-oxo-retonoic acid [nucleus]

38. Phosphatidylinositol 4-phosphate nuclear transport (diffusion)
   1-Phosphatidyl-1D-myo-inositol 4-phosphate (Homo sapiens) [cytosol] ⇌ 1-Phosphatidyl-1D-myo-inositol 4-phosphate (Homo sapiens) [nucleus]

39. Peptide (lysine) nuclear transport via diffusion
   Peptidyl-L-lysine [extracellular space] ⇌ Peptidyl-L-lysine [nucleus]

40. Phosphate transport, nuclear
   Phosphate [nucleus] ⇌ Phosphate [cytosol]

41. 13-cis-retinoic acid transport, nuclear
   13-cis-retinoate [cytosol] ⇌ 13-cis-retinoate [nucleus]

42. Uridine  transport in nucleus
   Uridine [cytosol] ⇌ Uridine [nucleus]

43. Tanslocation of 1-alpha,25-Dihydroxyvitamin D3 to nucleus
   1-alpha,25-Dihydroxyvitamin D3 [cytosol] → 1-alpha,25-Dihydroxyvitamin D3 [nucleus]

44. Phosphatidylinositol 4-phosphate nuclear transport (diffusion)
   1-phosphatidyl-1D-myo-inositol 4-phosphate(3-) [cytosol] ⇌ 1-phosphatidyl-1D-myo-inositol 4-phosphate(3-) [nucleus]

45. Phosphatidate transport, nuclear
   Phosphatidate(2-) [cytosol] ⇌ Phosphatidate(2-) [nucleus]

46. Transport reaction
   Diphosphate [cytosol] ⇌ Diphosphate [nucleus]

47. Choline Phosphate Intracellular Transport
   Choline phosphate [cytosol] ⇌ Choline phosphate [nucleus]

48. Galactocerebroside Intracellular Transport
   Galactocerebroside (homo sapiens) [cytosol] ⇌ Galactocerebroside (homo sapiens) [nucleus]

49. Ceramide Transport Protei
   Ceramide (homo sapiens) [cytosol] ⇌ Ceramide (homo sapiens) [nucleus]

50. HMR 0984
   Arachidonic acid [cytosol] ⇌ Arachidonic acid [nucleus]

51. Prostaglandin-Endoperoxide Synthase
   H+ + NADPH + O2 + Timnodonic acid C20:5, n-3 → 18R-HEPE + H2O + NADP+  (cytosol)

52. HMR 6619
   Oxidized thioredoxin [cytosol] ⇌ Oxidized thioredoxin [nucleus]

53. HMR 9674
   Diacylglycerol (homo sapiens) [nucleus] → Diacylglycerol (homo sapiens) [cytosol]

54. TRPDOX nuclear transport
   Oxidized tryparedoxin [cytosol] ⇌ Oxidized tryparedoxin [nucleus]

55. 2 oxoglutarate nuclear transport via proton symport
   2-Oxoglutarate [cytosol] + H+ [cytosol] ⇌ 2-Oxoglutarate [nucleus] + H+ [nucleus]

56. N carbomoyl L aspartate transport  diffusion
   N-Carbamoyl-L-aspartate [nucleus] ⇌ N-Carbamoyl-L-aspartate [cytosol]

57. CDP nuclear transport
   CDP [cytosol] ⇌ CDP [nucleus]

58. CO2 nuclear transport via diffusion
   CO2 [nucleus] ⇌ CO2 [cytosol]

59. Glutamate nuclear transport via proton symport
   L-Glutamate [cytosol] + H+ [cytosol] ⇌ L-Glutamate [nucleus] + H+ [nucleus]

60. Bicarbonate nuclear transport via diffusion
   Bicarbonate [cytosol] ⇌ Bicarbonate [nucleus]

61. NAD transport  nuclear through pores
   NAD+ [nucleus] ⇌ NAD+ [cytosol]

62. Ammonia nuclear transport
   Ammonium [cytosol] ⇌ Ammonium [nucleus]

63. Phosphate nuclear transport via proton symport
   H+ [cytosol] + Phosphate [cytosol] ⇌ H+ [nucleus] + Phosphate [nucleus]

64. Phosphatidyl 1D myo 4 inositol nuclear transport  yeast specific
   Phosphatidyl 1D myo 4 inositol yeast specific [cytosol] ⇌ Phosphatidyl 1D myo 4 inositol yeast specific [nucleus]

65. S-Adenosyl-L-methionine transport, nucleus
   S-Adenosyl-L-methionine [cytosol] ⇌ S-Adenosyl-L-methionine [nucleus]

66. Acetylcholin transport, nuclear trhough pores
   Acetylcholine [nucleus] ⇌ Acetylcholine [cytosol]

67. N-acetylneuraminate nuclear import
   N-Acetylneuraminate [cytosol] → N-Acetylneuraminate [nucleus]

68. Biocytin transport, nuclear
   Biocyt c [cytosol] ⇌ Biocyt c [nucleus]

69. Biotin transport, nuclear
   Biotin [cytosol] ⇌ Biotin [nucleus]

70. Choline transport, nuclear through pores
   Choline [cytosol] ⇌ Choline [nucleus]

71. CTP diffusion in nucleus
   CTP [cytosol] ⇌ CTP [nucleus]

72. Cytidine  transport in nucleus
   Cytidine [cytosol] ⇌ Cytidine [nucleus]

73. DGTP diffusion in nucleus
   DGTP [cytosol] ⇌ DGTP [nucleus]

74. DIDP nuclear transport
   DIDP; 2'-deoxyinosine-5'-diphosphate(3-) [cytosol] ⇌ DIDP; 2'-deoxyinosine-5'-diphosphate(3-) [nucleus]

75. DNAD transport, nuclear trhough pore
   Deamino-NAD+ [cytosol] ⇌ Deamino-NAD+ [nucleus]

76. DTDP nuclear transport
   DTDP [cytosol] ⇌ DTDP [nucleus]

77. DTTP diffusion in nucleus
   DTTP [cytosol] ⇌ DTTP [nucleus]

78. GTP diffusion in nucleus
   GTP [cytosol] ⇌ GTP [nucleus]

79. 4-hydroxyretinoic acid transport, Nuclear
   4 hydroxy retinoic acid [cytosol] ⇌ 4 hydroxy retinoic acid [nucleus]

80. L-lysine transport, nuclear
   L-Lysine [cytosol] ⇌ L-Lysine [nucleus]

81. 1D-myo-Inositol 1,3,4,6-tetrakisphosphate nuclear transport (diffusion)
   1D-myo-Inositol 1,3,4,6-tetrakisphosphate [cytosol] ⇌ 1D-myo-Inositol 1,3,4,6-tetrakisphosphate [nucleus]

82. Inositol 1-phosphate nuclear transport (diffusion)
   1D-myo-Inositol 1-phosphate [cytosol] ⇌ 1D-myo-Inositol 1-phosphate [nucleus]

83. NICRNT transport, nuclear trhough pore
   Nicotinate D-ribonucleotide [cytosol] ⇌ Nicotinate D-ribonucleotide [nucleus]

84. Protein trimethyl lysine transport (nucleus to ER)
   Protein N6,N6,N6-trimethyl-L-lysine [nucleus] → Protein N6,N6,N6-trimethyl-L-lysine [endoplasmic reticulum]

85. Superoxide anion transport via diffusion (nucleus)
   Superoxide anion [cytosol] ⇌ Superoxide anion [nucleus]

86. 13-cis-4-oxo-retinoic acid transport, Nuclear
   13-cis-oxo-retinoic acid [cytosol] ⇌ 13-cis-oxo-retinoic acid [nucleus]

87. Phosphatidylinositol 4,5-bisphosphate nuclear transport (diffusion)
   Phosphatidylinositol 4,5-bisphosphate (Homo sapiens) [cytosol] ⇌ Phosphatidylinositol 4,5-bisphosphate (Homo sapiens) [nucleus]

88. Phosphatidylinositol nuclear transport (diffusion)
   Phosphatidylinositol (homo sapiens) [cytosol] ⇌ Phosphatidylinositol (homo sapiens) [nucleus]

89. Phosphatidate transport, nuclear
   Phosphatidic acid (homo sapiens) [cytosol] ⇌ Phosphatidic acid (homo sapiens) [nucleus]

90. 5-diphosphatidylinositol pentakisphosphate nuclear transport (diffusion)
   5 Diphosphoinositol pentakisphosphate [cytosol] ⇌ 5 Diphosphoinositol pentakisphosphate [nucleus]

91. Diphosphatidylinositol tetrakisphosphate nuclear transport (diffusion)
   Diphosphoinositol tetrakisphosphate [cytosol] ⇌ Diphosphoinositol tetrakisphosphate [nucleus]

92. Inorganic triphosphate transport through nuclear pore
   Inorganic triphosphate [cytosol] ⇌ Inorganic triphosphate [nucleus]

93. Retinoate transport, nuclear
   Retinoate [cytosol] ⇌ Retinoate [nucleus]

94. UTP diffusion in nucleus
   UTP [cytosol] ⇌ UTP [nucleus]

95. Udp intracellular transport, nucleus
   UDP [cytosol] ⇌ UDP [nucleus]

96. Transport of GABA
   4-Aminobutanoate [cytosol] → 4-Aminobutanoate [nucleus]

97. Phosphatidylinositol 4,5-bisphosphate nuclear transport (diffusion)
   Phosphatidylinositol 4,5-bisphosphate [cytosol] ⇌ Phosphatidylinositol 4,5-bisphosphate [nucleus]

98. Phosphatidylinositol nuclear transport (diffusion)
   1-phosphatidyl-1D-myo-inositol(1-) [cytosol] ⇌ 1-phosphatidyl-1D-myo-inositol(1-) [nucleus]

99. UDPgalactose Transport (Nuclear)
   UDPgalactose [cytosol] → UDPgalactose [nucleus]

100. Phosphatidylcholine Scramblase
   Phosphatidylcholine (homo sapiens) [cytosol] ⇌ Phosphatidylcholine (homo sapiens) [nucleus]

101. Sphinganine Intracellular Transport
   Sphinganine [cytosol] ⇌ Sphinganine [nucleus]

102. Sphingosine Intracellular Transport
   Sphingosine cytosol [cytosol] ⇌ Sphingosine cytosol [nucleus]

103. Transport of Gd1A
   GD1a (homo sapiens) [cytosol] → GD1a (homo sapiens) [nucleus]

104. HMR 1095
   H+ [cytosol] ⇌ H+ [nucleus]

105. HMR 6617
   Reduced thioredoxin [cytosol] ⇌ Reduced thioredoxin [nucleus]

106. HMR 8476
   Deoxycytidine [cytosol] ⇌ Deoxycytidine [nucleus]

107. CMP transport, diffusion, nucleus
   CMP [cytosol] ⇌ CMP [nucleus]

108. TRPDRD nuclear transport
   Reduced tryparedoxin [cytosol] ⇌ Reduced tryparedoxin [nucleus]

109. L aspartate nuclear transport via diffusion
   L-Aspartate [nucleus] ⇌ L-Aspartate [cytosol]

110. Aspartate nuclear transport via proton symport
   L-Aspartate [cytosol] + H+ [cytosol] ⇌ L-Aspartate [nucleus] + H+ [nucleus]

Subsystem: Transport, Nuclear